Brevundimonas-naejangsanensis (paromita98/RECONSTRUCTION-OF-GENOME-SCALE-METABOLIC-MODEL): NADH to cytochrome bo oxidase electron transfer I
Organism: Brevundimonas naejangsanensis
3 reactions and 4 genes.

reaction | equation | compartment | EC | gene rule | PMID
quinone reductase | H+ + NADH + Menaquinone 7 -> NAD + mql7 | cytosol | 1.6.5.2 | NZ_CP032707_1_2667217_2666618 | -
NADH:ubiquinone oxidoreductase | H+ + NADH + Q -> NAD + QH2 | cytosol | 1.6.5.9 | NZ_CP032707_1_2890035_2888701 and NZ_CP032707_1_2895007_2894015 and NZ_CP032707_1_2898381_2897185 | -
quinone reductase | H+ + NADH + 2-Demethylmenaquinone 8 -> NAD + 2-Demethylmenaquinol 8 | cytosol | 1.6.5.2 | NZ_CP032707_1_2667217_2666618 | -